Vitamin B2 metabolism in Escherichia coli KTE187
Subsystem of AGORA2 Escherichia coli KTE187, a genome-scale metabolic model of Escherichia coli KTE187, version 2.01. It holds 15 reactions and 22 genes.

1. 3,4-Dihydroxy-2-butanone-4-phosphate synthase, EC 4.1.99.12
   D-ribulose 5-phosphate(2-) → 3,4-dihydroxy-2-butanone 4-phosphate + Formate + H+  (cytosol)
   Genes: 1181733.3.3657_6.peg

2. riboflavin synthase, EC 2.5.1.9
   4-(1-D-Ribitylamino)-5-aminouracil + 3,4-dihydroxy-2-butanone 4-phosphate → 6,7-Dimethyl-8-(1-D-ribityl)lumazine + 2 H2O + phosphate  (cytosol)
   Genes: 1181733.3.826_8.peg

3. riboflavin synthase, EC 2.5.1.9
   2 6,7-Dimethyl-8-(1-D-ribityl)lumazine → 4-(1-D-Ribitylamino)-5-aminouracil + Riboflavin  (cytosol)
   Genes: 1181733.3.2137_10.peg

4. CTP:riboflavin 5-phosphotransferase
   CTP + Riboflavin ⇌ CDP + FMN + H+  (cytosol)
   Genes: WP_001296434.1

5. FMN Adenylyltransferase, EC 2.7.7.2
   ATP + FMN + H+ → FAD + Diphosphate  (cytosol)
   Genes: 1181733.3.468_19_17.peg

6. FMN reductase, EC 1.5.1.29
   FMN + H+ + NADH → Reduced FMN + NAD+  (cytosol)
   Genes: A13K_RS16250 or WP_001179443.1

7. Riboflavin Kinase, EC 2.7.1.26
   ATP + Riboflavin → ADP + FMN + H+  (cytosol)
   Genes: 1181733.3.468_19_17.peg

8. diaminohydroxyphosphoribosylaminopryrimidine deaminase (25drapp), EC 3.5.4.26
   2,5-Diamino-6-(ribosylamino)-4-(3H)-pyrimidinone 5-phosphate + H2O + H+ → 5-Amino-6-(5-phosphoribosylamino)uracil + Ammonium  (cytosol)
   Genes: 1181733.3.825_2_5.peg

9. 5-amino-6-(5-phosphoribosylamino)uracil reductase, EC 1.1.1.193
   5-Amino-6-(5-phosphoribosylamino)uracil + H+ + NADPH → 5-Amino-6-(5-phosphoribitylamino)uracil + NADP+  (cytosol)
   Genes: 1181733.3.825_2_5.peg

10. pyrimidine phosphatase, EC 3.1.3.-
   5-Amino-6-(5-phosphoribitylamino)uracil + H2O → 4-(1-D-Ribitylamino)-5-aminouracil + phosphate  (cytosol)
   Genes: WP_001298457.1

11. Ferroxidase, EC 1.16.3.1
   4 Fe2+ + 4 H+ + O2 → 4 Fe3+ + 2 H2O  (cytosol)
   Genes: A13K_RS16850

12. GTP cyclohydrolase II, EC 3.5.4.25
   GTP + 3 H2O → 2,5-Diamino-6-hydroxy-4-(5-phosphoribosylamino)-pyrimidine + Formate + 2 H+ + Diphosphate  (cytosol)
   Genes: 1181733.3.1790.peg

13. diaminohydroxyphosphoribosylaminopyrimidine deaminase, EC 3.5.4.26
   2,5-Diamino-6-hydroxy-4-(5-phosphoribosylamino)-pyrimidine + H2O + H+ → 5-Amino-6-(5-phosphoribosylamino)uracil + Ammonium  (cytosol)
   Genes: (A13K_RS18530 and A13K_RS18530) or (A13K_RS0123740 or WP_000012245.1)

14. GTP diphosphokinase, EC 2.7.6.5
   ATP + GTP → AMP + Guanosine 3-diphosphate 5-triphosphate + H+  (cytosol)
   Genes: A13K_RS06605 or A13K_RS02170 or WP_000226815.1

15. 5-Nucleotidase (dTMP), EC 3.1.3.35, 3.1.3.5, 3.1.3.89
   H2O + NMN → phosphate + N-Ribosylnicotinamide  (cytosol)
   Genes: (A13K_RS00240 or A13K_RS00225 or A13K_RS00235 or A13K_RS18205) or A13K_RS21945

Genes: 1181733.3.825_2_5.peg, 1181733.3.3657_6.peg, A13K_RS18530, A13K_RS0123740, WP_000012245.1, A13K_RS16850, 1181733.3.468_19_17.peg, A13K_RS16250, WP_001179443.1, 1181733.3.1790.peg, A13K_RS06605, A13K_RS02170, WP_000226815.1, A13K_RS00240, A13K_RS00225, A13K_RS00235, A13K_RS18205, A13K_RS21945, WP_001298457.1, WP_001296434.1, 1181733.3.826_8.peg, 1181733.3.2137_10.peg